Tricarboxylic acid cycle and glyoxylate/dicarboxylate metabolism in Homo sapiens
Subsystem of blankName (saracardoso/Metabolic_Models), a genome-scale metabolic model of Homo sapiens. It holds 47 reactions and 53 genes.

reaction | equation | compartment | EC | gene rule | PMID
MAR04111 | H+ + oxalosuccinate => AKG + CO2 | cytosol | 1.1.1.42 | IDH1 or IDH2 | 16489927, 9866202
MAR04112 | H+ + oxalosuccinate => AKG + CO2 | mitochondria | 1.1.1.42 | IDH1 or IDH2 | 16489927, 9866202
MAR04209 | AKG + H+ + thiamin-PP => 3-carboxy-1-hydroxypropyl-ThPP + CO2 | mitochondria | 1.2.4.2 | OGDH or DHTKD1 or OGDHL | 10676873, 3207422 Closed in the default model.
MAR06413 | 3-carboxy-1-hydroxypropyl-ThPP + lipoamide => S-succinyldihydrolipoamide + thiamin-PP | mitochondria | 1.2.4.2 | OGDH or DHTKD1 or OGDHL | 10676873 Closed in the default model.
MAR06414 | CoA + S-succinyldihydrolipoamide <=> dihydrolipoamide + succinyl-CoA | mitochondria | 2.3.1.61 | DLST | 8076640, 9620315
MAR03787 | acetoacetate + succinyl-CoA => acetoacetyl-CoA + succinate | mitochondria | 2.8.3.5 | OXCT1 or OXCT2 | 8751852
MAR04147 | CoA + GTP + succinate <=> GDP + Pi + succinyl-CoA | mitochondria | 6.2.1.4 | (SUCLG1 and SUCLG2) or (SUCLA2 and SUCLG1) | 2943604, 3422742, 3956747, 9765291
MAR04152 | ADP + Pi + succinyl-CoA <=> ATP + CoA + succinate | mitochondria | 6.2.1.5 | (SUCLG1 and SUCLG2) or (SUCLA2 and SUCLG1) | 2943604, 3956747, 9765291
MAR04652 | fumarate + ubiquinol <=> succinate + ubiquinone | mitochondria | 1.3.5.1 | SDHA and SDHB and SDHC and SDHD | 2843227
MAR08743 | FADH2 + fumarate <=> FAD + succinate | mitochondria | 1.3.5.1 | SDHA and SDHB and SDHC and SDHD | -
MAR05297 | AKG + CoA + NAD+ => CO2 + NADH + succinyl-CoA | mitochondria | 1.2.4.2 | DLD and OGDH and DLST | 18004749, 18206986, 3207422
MAR06411 | AKG + H+ + lipoamide => CO2 + S-succinyldihydrolipoamide | mitochondria | 1.2.4.2 | OGDH or DHTKD1 or OGDHL | 10676873
MAR04113 | H+ + oxalosuccinate => AKG + CO2 | peroxisome | 1.1.1.42 | IDH1 or IDH2 | 16489927, 9866202
MAR04149 | ATP + citrate + CoA => acetyl-CoA + ADP + OAA + Pi | cytosol | 2.3.3.8 | ACLY | 1371749, 7417478
MAR04139 | H+ + NADH + OAA => malate + NAD+ | cytosol | 1.1.1.37 | MDH1 or MDH1B | 6625603, 7305925 Closed in the default model.
MAR04408 | fumarate + H2O => malate | cytosol | 4.2.1.2 | FH | 7287666 Closed in the default model.
MAR04410 | fumarate + H2O => malate | mitochondria | 4.2.1.2 | FH | 7287666 Closed in the default model.
MAR04141 | H+ + NADH + OAA <=> malate + NAD+ | mitochondria | 1.1.1.37 | MDH2 | 6625603, 7305925
MAR04454 | citrate <=> isocitrate | cytosol | 4.2.1.3 | ACO1 or IREB2 | 15263083, 16511074
MAR00710 | isocitrate + NADP+ => AKG + CO2 + NADPH | cytosol | 1.1.1.42 | IDH1 or IDH2 | 10521434, 15173171
MAR04585 | H+ + NADPH + oxalosuccinate <=> isocitrate + NADP+ | cytosol | 1.1.1.42 | IDH1 or IDH2 | 10521434, 16489927, 9866202
MAR04458 | cis-aconitate + H2O <=> citrate | mitochondria | 4.2.1.3 | ACO2 or ACO1 | 15263083, 16511074
MAR04145 | citrate + CoA + H+ <=> acetyl-CoA + H2O + OAA | mitochondria | 2.3.3.1, 2.3.3.3 | CS | 12549038
MAR04456 | citrate <=> isocitrate | mitochondria | 4.2.1.3 | ACO2 or ACO1 | 15263083, 16511074
MAR03957 | isocitrate + NAD+ => AKG + CO2 + NADH | mitochondria | 1.1.1.41 | IDH3G or IDH3B or IDH3A | -
MAR03958 | isocitrate + NADP+ => AKG + CO2 + NADPH | mitochondria | 1.1.1.42 | IDH1 or IDH2 | -
MAR04586 | H+ + NADPH + oxalosuccinate <=> isocitrate + NADP+ | mitochondria | 1.1.1.42 | IDH1 or IDH2 | 10521434, 16489927, 9866202
MAR04588 | H+ + NADH + oxalosuccinate <=> isocitrate + NAD+ | mitochondria | 1.1.1.42 | IDH1 or IDH2 | 10521434, 16489927, 18484410, 9866202
MAR04589 | cis-aconitate + H2O <=> isocitrate | mitochondria | 4.2.1.3 | ACO2 or ACO1 | 15263083, 16511074
MAR05294 | citrate => acetate + OAA | mitochondria | 4.1.-.- | CLYBL | 11741334 Closed in the default model.
MAR04465 | H+ + hydroxypyruvate + NADPH => glycerate + NADP+ | cytosol | 1.1.1.79, 1.1.1.81 | GRHPR | 2689175, 4835376, 8120891, 9463747
MAR08781 | ATP + glycerate => 2-phospho-D-glycerate + ADP + H+ | cytosol | - | - | - Closed in the default model.
MAR04587 | H+ + NADPH + oxalosuccinate <=> isocitrate + NADP+ | peroxisome | 1.1.1.42 | IDH1 or IDH2 | 10521434, 16489927, 9866202
MAR07706 | glycolate + O2 => glyoxalate + H2O2 | peroxisome | 1.1.3.15 | HAO1 or HAO2 | - Closed in the default model.
MAR07704 | glyoxalate + H2O + O2 => H+ + H2O2 + oxalate | peroxisome | 1.1.3.15 | HAO1 or HAO2 | - Closed in the default model.
MAR08772 | ATP + D-xylulose => ADP + D-xylulose-1-phosphate + H+ | cytosol | 2.7.1.3 | KHK | - Closed in the default model.
MAR08773 | D-xylulose-1-phosphate => DHAP + glycolaldehyde | cytosol | 4.1.2.13 | ALDOC or ALDOB or ALDOA or LOC112694756 | - Closed in the default model.
MAR08775 | glycolaldehyde + H2O + NAD+ => glycolate + 2 H+ + NADH | cytosol | 1.2.1.4, 1.2.1.5 | ALDH3B1 or ALDH3A2 or ALDH3A1 or ALDH3B2 or ALDH9A1 or ALDH7A1 or ALDH1A3 | - Closed in the default model.
MAR08774 | H+ + hydroxypyruvate => CO2 + glycolaldehyde | cytosol | - | - | - Closed in the default model.
MAR08777 | H+ + hydroxypyruvate => CO2 + glycolaldehyde | mitochondria | - | - | - Closed in the default model.
MAR08778 | glycolaldehyde + H2O + NAD+ => glycolate + 2 H+ + NADH | mitochondria | 1.2.1.3 | ALDH3A2 or ALDH2 or ALDH1B1 or ALDH9A1 or ALDH7A1 | - Closed in the default model.
MAR08779 | glyoxalate + H+ + NADPH => glycolate + NADP+ | mitochondria | - | GRHPR | -
MAR08780 | glyoxalate + H2O + NAD+ => 2 H+ + NADH + oxalate | cytosol | 1.1.1.27 | LDHB or UEVLD or LDHC or LDHAL6A or LDHD or LDHAL6B | -
MAR08782 | H+ + hydroxypyruvate + NADH => glycerate + NAD+ | cytosol | 1.1.1.79, 1.1.1.81 | GRHPR | -
Hydroxypyruvate Reductase (NADH) | 3 H+ + 2 hydroxypyruvate + NADH => NAD+ + 2 (S)-Glycerate | cytosol | 1.1.1.27 | (LDHB and LDHA) or LDHB or LDHA or LDHC or LDHAL6A or LDHD or LDHAL6B | 14635115, 5635456
Malate Dehydrogenase, Peroxisomal | NAD+ + malate <=> H+ + NADH + OAA | peroxisome | - | - | 17173541
Citrate Lyase | citrate => acetate + OAA | cytosol | 4.1.3.6 | CLYBL | 11741334 Closed in the default model.